Path2Models BMID000000141878: Pyruvate metabolism
Organism: Vibrio cholerae serotype O1 (strain ATCC 39541 / Ogawa 395 / O395)
42 reactions and 92 genes.
The model assigns no subsystems; reactions are grouped by the KEGG pathway of their KEGG reaction, so a group may be only a fragment of its pathway. Arrows are two-way because the pipeline did not curate directions.

1. Acetyl-CoA:acetyl-CoA C-acetyltransferase (MNXR341_i), EC 2.3.1.16, 2.3.1.9
   CoA + acetoacetyl-CoA(4-) <=> 2 acetyl-CoA(4-)  (intracellular)
   Genes: VC0395_0630
   KEGG R00238

2. acetyl-CoA:enzyme N6-(dihydrolipoyl)lysine S-acetyltransferase (MNXR15075_i), EC 2.3.1.12
   dihydrolipoylprotein + acetyl-CoA(4-) <=> CoA + [Dihydrolipoyllysine-residue acetyltransferase] S-acetyldihydrolipoyllysine  (intracellular)
   Genes: VC0395_A1989 or VC0395_A1988 or VC0395_A1990 or VC0395_A2215
   KEGG R02569

3. R03270 (MNXR59470_i), EC 1.2.4.1
   H(+) + [Dihydrolipoyllysine-residue acetyltransferase] S-acetyldihydrolipoyllysine + Thiamine diphosphate <=> 2-Hydroxyethyl-ThPP + Enzyme N6-(lipoyl)lysine  (intracellular)
   Genes: VC0395_A1990 or VC0395_A1988 or VC0395_A1989 or VC0395_A2215
   KEGG R03270

4. pyruvate:thiamin diphosphate acetaldehydetransferase (decarboxylating) (MNXR59103_i), EC 1.2.4.1, 2.2.1.6, 4.1.1.1
   H(+) + H(+) + pyruvate + Thiamine diphosphate <=> CO(2) + 2-Hydroxyethyl-ThPP  (intracellular)
   Genes: VC0395_A1990 or VC0395_A1192 or VC0395_A2058 or VC0395_A2059 or VC0395_A2488 or VC0395_A2489 or VC0395_A1988 or VC0395_A1989 or VC0395_A2215 or MetaCyc_GI4W_2058_MONOMER
   KEGG R00014

5. ATP:oxaloacetate carboxy-lyase (transphosphorylating;phosphoenolpyruvate-forming) (MNXR4383_i), EC 4.1.1.49
   CO(2) + ADP + phosphoenolpyruvate <=> ATP + oxaloacetate  (intracellular)
   Genes: VC0395_A2310 or VC0395_A2222 or MetaCyc_GI4W_2369_MONOMER
   KEGG R00341

6. (S)-malate:NAD+ oxidoreductase (MNXR3464_i), EC 1.1.1.299, 1.1.1.37, 1.1.1.38
   H(+) + NADH(2-) + oxaloacetate <=> NAD(+) + (S)-malate  (intracellular)
   Genes: VC0395_A2850 or MetaCyc_GI4W_2845_MONOMER
   KEGG R00342

7. (S)-malate hydro-lyase (fumarate-forming) (MNXR2338_i), EC 4.2.1.2
   H2O + fumarate(2-) <=> (S)-malate  (intracellular)
   Genes: VC0395_A0922 or VC0395_A1177 or MetaCyc_GI4W_1012_MONOMER or MetaCyc_GI4W_1267_MONOMER
   KEGG R01082

8. (S)-malate:NAD+ oxidoreductase (decarboxylating) (MNXR3470_i), EC 1.1.1.38, 1.1.1.39, 1.1.1.40, 4.1.1.3
   NAD(+) + (S)-malate <=> NADH(2-) + CO(2) + pyruvate  (intracellular)
   Genes: VC0395_A0809 or VC0395_A2254 or MetaCyc_GI4W_903_MONOMER
   KEGG R00214

9. phosphate:oxaloacetate carboxy-lyase (adding phosphate;phosphoenolpyruvate-forming) (MNXR4381_i), EC 4.1.1.31
   H(+) + oxaloacetate + phosphate <=> CO(2) + H2O + phosphoenolpyruvate  (intracellular)
   Genes: VC0395_A2222 or VC0395_A2310
   KEGG R00345

10. oxaloacetate carboxy-lyase (pyruvate-forming) (MNXR3932_i), EC 1.1.1.38, 1.1.1.40, 4.1.1.-, 4.1.1.3
   H(+) + oxaloacetate <=> CO(2) + pyruvate  (intracellular)
   Genes: VC0395_A0084 or VC0395_A0085 or VC0395_A0086 or VC0395_A0319 or VC0395_A0320 or VC0395_A0321 or MetaCyc_GI4W_193_MONOMER or MetaCyc_GI4W_421_MONOMER or MetaCyc_GI4W_194_MONOMER or MetaCyc_GI4W_195_MONOMER or MetaCyc_GI4W_419_MONOMER or MetaCyc_GI4W_420_MONOMER
   KEGG R00217, R00219

11. (S)-Malate:NADP+ oxidoreductase(oxaloacetate-decarboxylating) (MNXR3471_i), EC 1.1.1.38, 1.1.1.39, 1.1.1.40, 4.1.1.3
   CO(2) + pyruvate + NADPH <=> NADP(+) + (S)-malate  (intracellular)
   Genes: VC0395_A2254 or MetaCyc_GI4W_2314_MONOMER
   KEGG R00216

12. acetyl-CoA:glyoxylate C-acetyltransferase (thioester-hydrolysing, carboxymethyl-forming) (MNXR3388_i), EC 2.3.3.9, 4.1.3.2
   H2O + acetyl-CoA(4-) + glyoxylate <=> H(+) + CoA + (S)-malate  (intracellular)
   Genes: VC0395_0282 or VC0395_A0266 or MetaCyc_GI4W_366_MONOMER or MetaCyc_GI4W_3147_MONOMER
   KEGG R00472

13. (S)-Lactate:oxaloacetate oxidoreductase (MNXR6946_i), EC 1.1.99.7
   pyruvate + (S)-malate <=> (S)-lactate + oxaloacetate  (intracellular)
   Genes: VC0395_0254
   KEGG R01447

14. (S)-Lactate:ferricytochrome-c 2-oxidoreductase (MNXR3190_i), EC 1.1.2.3
   2 H(+) + pyruvate + 2 ferrocytochrome c <=> (S)-lactate + 2 ferricytochrome c  (intracellular)
   Genes: VC0395_0254
   KEGG R00196

15. (S)-Lactate:NAD+ oxidoreductase (MNXR3215_i), EC 1.1.1.27
   H(+) + NADH(2-) + pyruvate <=> (S)-lactate + NAD(+)  (intracellular)
   Genes: VC0395_0254
   KEGG R00703

16. (S)-lactaldehyde:NAD+ oxidoreductase (MNXR3204_i), EC 1.2.1.-, 1.2.1.21, 1.2.1.22
   H2O + (S)-lactaldehyde + NAD(+) <=> 2 H(+) + NADH(2-) + (S)-lactate  (intracellular)
   KEGG R01446

17. Acetaldehyde:NAD+ oxidoreductase (MNXR657_i), EC 1.17.1.4, 1.2.1.18, 1.2.1.19, 1.2.1.21, 1.2.1.22, 1.2.1.24, 1.2.1.28, 1.2.1.3, 1.2.1.31, 1.2.1.32, 1.2.1.36, 1.2.1.39, 1.2.1.41, 1.2.1.46, 1.2.1.47, 1.2.1.48, 1.2.1.5, 1.2.1.69, 1.2.1.8, 1.5.1.12
   H2O + acetaldehyde + NAD(+) <=> 2 H(+) + NADH(2-) + acetate  (intracellular)
   Genes: VC0395_A0344 or VC0395_A1414 or MetaCyc_GI4W_444_MONOMER or MetaCyc_GI4W_1501_MONOMER or MetaCyc_GI4W_3040_MONOMER
   KEGG R00710

18. ATP:acetate phosphotransferase (MNXR390_i), EC 2.7.2.1, 2.7.2.15
   acetyl phosphate(2-) + ADP <=> acetate + ATP  (intracellular)
   Genes: VC0395_0994 or VC0395_A0616 or MetaCyc_GI4W_710_MONOMER or MetaCyc_GI4W_3854_MONOMER
   KEGG R00315

19. ATP:acetate adenylyltransferase (MNXR56306_i), EC 6.2.1.1
   H(+) + acetate + ATP <=> diphosphate(3-) + acetyl AMP  (intracellular)
   Genes: VC0395_A2691
   KEGG R00316

20. acetyl adenylate:CoA acetyltransferase (MNXR56276_i), EC 6.2.1.1
   H(+) + AMP + acetyl-CoA(4-) <=> CoA + acetyl AMP  (intracellular)
   Genes: VC0395_A2691
   KEGG R00236

21. diphosphate:acetate phosphotransferase (MNXR8294_i), EC 2.7.2.12
   acetyl phosphate(2-) + phosphate <=> diphosphate(3-) + acetate  (intracellular)
   Genes: VC0395_0994 or VC0395_A0616
   KEGG R00320

22. Acetaldehyde:NADP+ oxidoreductase (MNXR658_i), EC 1.2.1.3, 1.2.1.4, 1.2.1.5
   H2O + NADP(+) + acetaldehyde <=> 2 H(+) + acetate + NADPH  (intracellular)
   Genes: VC0395_A0344 or VC0395_A1414
   KEGG R00711

23. Acetyl phosphate phosphohydrolase (MNXR461_i), EC 3.6.1.7
   H2O + acetyl phosphate(2-) <=> H(+) + acetate + phosphate  (intracellular)
   Genes: VC0395_A0969
   KEGG R00317

24. Acetate:CoA ligase (ADP-forming) (MNXR9724_i), EC 6.2.1.13
   CoA + acetate + ATP <=> acetyl-CoA(4-) + ADP + phosphate  (intracellular)
   Genes: VC0395_A2691
   KEGG R00229

25. acetyl-CoA:3-methyl-2-oxobutanoate C-acetyltransferase (thioester-hydrolysing, carboxymethyl-forming) (MNXR3135_i), EC 2.3.3.13, 4.1.3.12
   H2O + acetyl-CoA(4-) + 3-methyl-2-oxobutanoate <=> H(+) + CoA + (2S)-2-isopropylmalate(2-)  (intracellular)
   Genes: VC0395_A2065 or MetaCyc_GI4W_2133_MONOMER
   KEGG R01213

26. acetaldehyde:NAD+ oxidoreductase (CoA-acetylating) (MNXR353_i), EC 1.2.1.10
   H(+) + NADH(2-) + acetyl-CoA(4-) <=> CoA + acetaldehyde + NAD(+)  (intracellular)
   Genes: VC0395_A1619 or MetaCyc_GI4W_1704_MONOMER
   KEGG R00228

27. enzyme N6-(dihydrolipoyl)lysine:NAD+ oxidoreductase (MNXR60456_i), EC 1.8.1.4
   H(+) + NADH(2-) + Enzyme N6-(lipoyl)lysine <=> dihydrolipoylprotein + NAD(+)  (intracellular)
   Genes: VC0395_A1988 or VC0395_A2215 or VC0395_A1672 or VC0395_A1673 or VC0395_A1989 or VC0395_A1990
   KEGG R07618

28. (R)-Lactate:NAD+ oxidoreductase (MNXR3212_i), EC 1.1.1.28
   H(+) + NADH(2-) + pyruvate <=> (R)-lactate + NAD(+)  (intracellular)
   Genes: VC0395_1085 or MetaCyc_GI4W_3944_MONOMER
   KEGG R00704

29. (R)-S-Lactoylglutathione hydrolase (MNXR2772_i), EC 3.1.2.6
   H(+) + (R)-lactate + glutathione <=> (R)-S-lactoylglutathionate(1-) + H2O  (intracellular)
   Genes: VC0395_A1828 or MetaCyc_GI4W_1896_MONOMER
   KEGG R01736

30. (R)-S-Lactoylglutathione methylglyoxal-lyase (isomerizing) (MNXR3231_i), EC 4.4.1.5
   methylglyoxal + glutathione <=> (R)-S-lactoylglutathionate(1-)  (intracellular)
   Genes: VC0395_A0531 or MetaCyc_GI4W_3213_MONOMER or MetaCyc_GI4W_626_MONOMER
   KEGG R02530

31. acetyl-CoA:phosphate acetyltransferase (MNXR4502_i), EC 2.3.1.8
   CoA + acetyl phosphate(2-) <=> acetyl-CoA(4-) + phosphate  (intracellular)
   Genes: VC0395_A0615 or MetaCyc_GI4W_709_MONOMER
   KEGG R00230

32. Acetyl-CoA:formate C-acetyltransferase (MNXR4175_i), EC 1.97.1.4, 2.3.1.54
   CoA + pyruvate <=> acetyl-CoA(4-) + formate  (intracellular)
   Genes: VC0395_A1457 or VC0395_A1988 or VC0395_A1989 or VC0395_A1990 or VC0395_A2215 or MetaCyc_GI4W_1544_MONOMER
   KEGG R00212

33. Acetyl-CoA:carbon-dioxide ligase (ADP-forming) (MNXR358_i), EC 6.4.1.2
   H(+) + malonyl-CoA(5-) + ADP + phosphate <=> acetyl-CoA(4-) + ATP + bicarbonate  (intracellular)
   Genes: VC0395_A0521 or VC0395_A1835 or VC0395_A2688 or VC0395_A2689
   KEGG R00742

34. Pyruvate:carbon-dioxide ligase (ADP-forming) (MNXR4112_i), EC 6.4.1.1
   pyruvate + ATP + bicarbonate <=> H(+) + oxaloacetate + ADP + phosphate  (intracellular)
   Genes: VC0395_A0084 or VC0395_A0085 or VC0395_A0086 or VC0395_A0319 or VC0395_A0320 or VC0395_A0321 or MetaCyc_GI4W_2711_MONOMER
   KEGG R00344

35. GTP:oxaloacetate carboxy-lyase (adding GTP;phosphoenolpyruvate-forming) (MNXR55831_i), EC 4.1.1.32
   H(+) + oxaloacetate + GTP <=> CO(2) + GDP(2-) + phosphoenolpyruvate  (intracellular)
   Genes: VC0395_A2222 or VC0395_A2310
   KEGG R00431

36. pyruvate:ferredoxin 2-oxidoreductase (CoA-acetylating) (MNXR56605_i), EC 1.2.7.-, 1.2.7.1
   H(+) + CO(2) + reduced ferredoxin + acetyl-CoA(4-) <=> CoA + oxidized ferredoxin + pyruvate  (intracellular)
   Genes: VC0395_A1457 or VC0395_A1988 or VC0395_A1989 or VC0395_A1990 or VC0395_A2215 or VC0395_0463
   KEGG R01196

37. ATP:pyruvate 2-O-phosphotransferase (MNXR4545_i), EC 2.7.1.40
   pyruvate + ATP <=> H(+) + ADP + phosphoenolpyruvate  (intracellular)
   Genes: VC0395_0647 or VC0395_A0037 or VC0395_A1594 or VC0395_A0285 or VC0395_0251 or MetaCyc_GI4W_155_MONOMER or MetaCyc_GI4W_1679_MONOMER or MetaCyc_GI4W_3510_MONOMER
   KEGG R00200

38. ATP:pyruvate,water phosphotransferase (MNXR4414_i), EC 2.7.9.2
   H2O + pyruvate + ATP <=> 2 H(+) + AMP + phosphoenolpyruvate + phosphate  (intracellular)
   Genes: VC0395_0251 or VC0395_0647 or VC0395_A0037 or VC0395_A1594 or MetaCyc_GI4W_3116_MONOMER
   KEGG R00199

39. NTP:pyruvate O2-phosphotransferase (MNXR15015_i), EC 2.7.1.40
   pyruvate + ribonucleoside triphosphate <=> ribonucleoside diphosphate + phosphoenolpyruvate  (intracellular)
   Genes: VC0395_0647 or VC0395_A0037 or VC0395_A1594 or VC0395_0251
   KEGG R02320

40. ITP:oxaloacetate carboxy-lyase (adding ITP; phosphoenolpyruvate-forming) (MNXR57656_i), EC 4.1.1.32, 4.1.1.49
   H(+) + CO(2) + phosphoenolpyruvate + IDP <=> ITP(3-) + oxaloacetate  (intracellular)
   Genes: VC0395_A2222 or VC0395_A2310
   KEGG R00726

41. (S)-malate:NADP+ oxidoreductase (MNXR3468_i), EC 1.1.1.299, 1.1.1.82
   H(+) + oxaloacetate + NADPH <=> NADP(+) + (S)-malate  (intracellular)
   Genes: VC0395_A2850 or MetaCyc_GI4W_2314_MONOMER
   KEGG R00343

42. Succinate:ubiquinone oxidoreductase (MNXR35686_i), EC 1.3.5.1
   succinate(2-) + Ubiquinone <=> Ubiquinol + fumarate(2-)  (intracellular)
   Genes: VC0395_A1674 or VC0395_A1675 or VC0395_A1676 or VC0395_A1677 or VC0395_A2230 or VC0395_A2231 or VC0395_A2232 or VC0395_A2233
   KEGG R02164

Genes: VC0395_A0344, VC0395_A1414, MetaCyc_GI4W_444_MONOMER, MetaCyc_GI4W_1501_MONOMER, MetaCyc_GI4W_3040_MONOMER, VC0395_A1990, VC0395_A1192, VC0395_A2058, VC0395_A2059, VC0395_A2488, VC0395_A2489, VC0395_A1988, VC0395_A1989, VC0395_A2215, MetaCyc_GI4W_2058_MONOMER, VC0395_0647, VC0395_A0037, VC0395_A1594, VC0395_A0285, VC0395_0251, MetaCyc_GI4W_155_MONOMER, MetaCyc_GI4W_1679_MONOMER, MetaCyc_GI4W_3510_MONOMER, VC0395_A1672, VC0395_A1673, VC0395_A2310, VC0395_A2222, MetaCyc_GI4W_2369_MONOMER, VC0395_A0922, VC0395_A1177, MetaCyc_GI4W_1012_MONOMER, MetaCyc_GI4W_1267_MONOMER, VC0395_A2850, MetaCyc_GI4W_2845_MONOMER, VC0395_0630, VC0395_A2065, MetaCyc_GI4W_2133_MONOMER, VC0395_A1619, MetaCyc_GI4W_1704_MONOMER, VC0395_A0615, MetaCyc_GI4W_709_MONOMER, VC0395_0994, VC0395_A0616, MetaCyc_GI4W_710_MONOMER, MetaCyc_GI4W_3854_MONOMER, MetaCyc_GI4W_3116_MONOMER, VC0395_A0531, MetaCyc_GI4W_3213_MONOMER, MetaCyc_GI4W_626_MONOMER, VC0395_1085, MetaCyc_GI4W_3944_MONOMER, VC0395_A1828, MetaCyc_GI4W_1896_MONOMER, VC0395_A0084, VC0395_A0085, VC0395_A0086, VC0395_A0319, VC0395_A0320, VC0395_A0321, MetaCyc_GI4W_193_MONOMER, MetaCyc_GI4W_421_MONOMER, MetaCyc_GI4W_194_MONOMER, MetaCyc_GI4W_195_MONOMER, MetaCyc_GI4W_419_MONOMER, MetaCyc_GI4W_420_MONOMER, VC0395_A0809, VC0395_A2254, MetaCyc_GI4W_903_MONOMER, VC0395_A1457, MetaCyc_GI4W_1544_MONOMER, MetaCyc_GI4W_2314_MONOMER, VC0395_0282, VC0395_A0266, MetaCyc_GI4W_366_MONOMER, MetaCyc_GI4W_3147_MONOMER, VC0395_0254, VC0395_A2691, VC0395_A0521, VC0395_A1835, VC0395_A2688, VC0395_A2689, VC0395_A0969, VC0395_0463, MetaCyc_GI4W_2711_MONOMER, VC0395_A1674, VC0395_A1675, VC0395_A1676, VC0395_A1677, VC0395_A2230, VC0395_A2231, VC0395_A2232, VC0395_A2233